One subsystem of KBase model GCF_000014705.1, a genome-scale metabolic model of Shewanella frigidimarina NCIMB 400: 5 reactions and 3 genes.
The model file names no subsystems; reactions are grouped by the subsystem or pathway that their identifiers have in BiGG, VMH, KEGG or MetaCyc, so a group may be only a fragment of its pathway.

- ATP + Toxopyrimidine <-> ADP + H+ + 4-Amino-5-phosphomethyl-2-methylpyrimidine in the cytosol. ATP:4-amino-5-hydroxymethyl-2-methylpyrimidine 5-phosphotransferase (EC 2.7.1.49), encoded by thiE [SFRI_RS11340].
- ATP + H+ + 4-Amino-5-phosphomethyl-2-methylpyrimidine <-> ADP + 4-Amino-2-methyl-5-diphosphomethylpyrimidine in the cytosol. ATP:4-amino-2-methyl-5-phosphomethylpyrimidine phosphotransferase (EC 2.7.4.7), encoded by thiE [SFRI_RS11340].
- 4-Methyl-5--2-phosphoethyl-thiazole + 4-Amino-2-methyl-5-diphosphomethylpyrimidine <-> PPi + Thiamine phosphate in the cytosol. 2-methyl-4-amino-5-hydroxymethylpyrimidine-diphosphate:4-methyl-5-(2-phosphoethyl)-thiazole 2-methyl-4-aminopyridine-5-methenyltransferase (EC 2.5.1.3), encoded by thiE [SFRI_RS11340].
- ATP + H+ + Thiamine phosphate <-> ADP + TPP in the cytosol. ATP:thiamin-phosphate phosphotransferase (EC 2.7.4.16), encoded by thiL [SFRI_RS05350].
- Pyruvate + H+ + Glyceraldehyde3-phosphate -> CO2 + 1-deoxy-D-xylulose5-phosphate in the cytosol. 1-Deoxy-D-xylulose-5-phosphate pyruvate-lyase (carboxylating) (EC 2.2.1.7), encoded by dxs [SFRI_RS14435].

Genes: thiE, dxs, thiL

Subsystem: Thiamine metabolism